. (ModelSEED/MicrobiomeNotebooks): Transport
Organism: Holdemania filiformis DSM 12042
90 reactions and 215 genes.
The model file names no subsystems; reactions are grouped by the subsystem or pathway that their identifiers have in BiGG, VMH, KEGG or MetaCyc, so a group may be only a fragment of its pathway.

reaction | equation | compartment | EC | gene rule | PMID
rxn05162_c0: D-galactose transport via ABC system | H2O [cytosol] + ATP [cytosol] + Galactose [extracellular] -> ADP [cytosol] + Phosphate [cytosol] + H+ [cytosol] + Galactose [cytosol] | several | - | DKNBGD_13450 and DKNBGD_13445 and DKNBGD_13455 | -
rxn05614_c0: L-methionine R-oxide transport via ABC system | H2O [cytosol] + ATP [cytosol] + L-methionine R-oxide [extracellular] -> ADP [cytosol] + Phosphate [cytosol] + H+ [cytosol] + L-methionine R-oxide [cytosol] | several | - | DKNBGD_10080 and (DKNBGD_10070 or DKNBGD_10075) | -
rxn10344_c0: Lead (Pb+2) ABC transporter | H2O [cytosol] + ATP [cytosol] + Pb [cytosol] -> ADP [cytosol] + Phosphate [cytosol] + H+ [cytosol] + Pb [extracellular] | several | - | DKNBGD_02200 or DKNBGD_09960 or DKNBGD_15425 | -
rxn05505_c0: arsenobetaine transport in via proton symport | H+ [extracellular] + ARSENOBETAINE [extracellular] <-> H+ [cytosol] + ARSENOBETAINE [cytosol] | several | - | DKNBGD_10400 | -
rxn11268_c0: phosphate ABC transporter permease protein | PPi [cytosol] + H+ [cytosol] -> PPi [extracellular] + H+ [extracellular] | several | - | DKNBGD_10050 | -
rxn05647_c0: salicin transport via PEP:Pyr PTS | Phosphoenolpyruvate [cytosol] + Salicin [extracellular] <-> Pyruvate [cytosol] + Salicin-6P [cytosol] | several | - | DKNBGD_11685 and (DKNBGD_03330 or DKNBGD_10755) | -
rxn05569_c0: D-glucosamine transport via PEP:Pyr PTS | Phosphoenolpyruvate [cytosol] + GLUM [extracellular] <-> Pyruvate [cytosol] + D-Glucosamine phosphate [cytosol] | several | - | DKNBGD_11685 | -
rxn05560_c0: D-fructose transport via PEP:Pyr PTS | Phosphoenolpyruvate [cytosol] + D-Fructose [extracellular] <-> Pyruvate [cytosol] + D-fructose-1-phosphate [cytosol] | several | - | DKNBGD_01710 and DKNBGD_11685 | -
rxn05617_c0: mannitol transport via PEP:Pyr PTS | Phosphoenolpyruvate [cytosol] + D-Mannitol [extracellular] <-> Pyruvate [cytosol] + D-mannitol-1-phosphate [cytosol] | several | - | DKNBGD_01710 and DKNBGD_11685 | -
rxn05607_c0: maltose transport via PEP:Pyr PTS | Phosphoenolpyruvate [cytosol] + Maltose [extracellular] <-> Pyruvate [cytosol] + maltose-6-phosphate [cytosol] | several | - | DKNBGD_11685 | -
rxn05655_c0: sucrose transport via PEP:Pyr PTS | Phosphoenolpyruvate [cytosol] + Sucrose [extracellular] <-> Pyruvate [cytosol] + 6-Phosphosucrose [cytosol] | several | - | DKNBGD_13575 and DKNBGD_11685 and DKNBGD_13575 and DKNBGD_13575 | -
rxn05567_c0: Galactitol transport via PEP:Pyr PTS | Phosphoenolpyruvate [cytosol] + Dulcose [extracellular] <-> Pyruvate [cytosol] + Galactitol 1-phosphate [cytosol] | several | - | DKNBGD_01720 and DKNBGD_01725 and DKNBGD_01720 and DKNBGD_11685 and DKNBGD_01715 | -
rxn05485_c0: N-Acetyl-D-glucosamine transport via PEP:Pyr PTS | Phosphoenolpyruvate [cytosol] + N-Acetyl-D-glucosamine [extracellular] <-> Pyruvate [cytosol] + N-Acetyl-D-glucosamine 6-phosphate [cytosol] | several | - | DKNBGD_11685 | -
rxn05501_c0: arbutin transport via PEP:Pyr PTS | Phosphoenolpyruvate [cytosol] + Ursin [extracellular] <-> Pyruvate [cytosol] + Arbutin-6P [cytosol] | several | - | DKNBGD_11685 and (DKNBGD_03330 or DKNBGD_10755) | -
rxn10865_c0: Lactose transport via PEP:Pyr PTS | Phosphoenolpyruvate [cytosol] + LACT [extracellular] <-> Pyruvate [cytosol] + Lactose-6-phosphate [cytosol] | several | - | DKNBGD_02385 or DKNBGD_09755 or DKNBGD_14980 or DKNBGD_16865 or DKNBGD_17080 | -
rxn05610_c0: D-mannose transport via PEP:Pyr PTS | Phosphoenolpyruvate [cytosol] + D-Mannose [extracellular] <-> Pyruvate [cytosol] + D-mannose-6-phosphate [cytosol] | several | - | (DKNBGD_01230 or DKNBGD_03290) and (DKNBGD_00145 or DKNBGD_02540 or DKNBGD_02950 or DKNBGD_03015 or DKNBGD_03070 or DKNBGD_03900 or DKNBGD_11085 or DKNBGD_12605 or DKNBGD_15965) and (DKNBGD_01230 or DKNBGD_03290) and (DKNBGD_01235 or DKNBGD_03295) and (DKNBGD_01235 or DKNBGD_03295) and (DKNBGD_00895 or DKNBGD_00985 or DKNBGD_01595 or DKNBGD_02550 or DKNBGD_02960 or DKNBGD_03005 or DKNBGD_03910 or DKNBGD_04220 or DKNBGD_07105 or DKNBGD_07135 or DKNBGD_07140 or DKNBGD_11055 or DKNBGD_12305 or DKNBGD_12595 or DKNBGD_15955) and (DKNBGD_02535 or DKNBGD_02945 or DKNBGD_03055 or DKNBGD_03080 or DKNBGD_03275 or DKNBGD_07120 or DKNBGD_12610 or DKNBGD_15970) and DKNBGD_15970 and (DKNBGD_00105 or DKNBGD_01240 or DKNBGD_02535 or DKNBGD_02945 or DKNBGD_03055 or DKNBGD_03080 or DKNBGD_03275 or DKNBGD_07120 or DKNBGD_12610) and (DKNBGD_00105 or DKNBGD_00145 or DKNBGD_01240 or DKNBGD_02540 or DKNBGD_02950 or DKNBGD_03070 or DKNBGD_03900 or DKNBGD_11085 or DKNBGD_15965) and (DKNBGD_02955 or DKNBGD_03010 or DKNBGD_03060 or DKNBGD_03905 or DKNBGD_04215 or DKNBGD_12600 or DKNBGD_15960) and DKNBGD_11685 and (DKNBGD_00895 or DKNBGD_00985 or DKNBGD_01595 or DKNBGD_02550 or DKNBGD_02960 or DKNBGD_03005 or DKNBGD_03060 or DKNBGD_03910 or DKNBGD_04220 or DKNBGD_07105 or DKNBGD_07135 or DKNBGD_07140 or DKNBGD_11055 or DKNBGD_12305 or DKNBGD_12595 or DKNBGD_15955) and (DKNBGD_02955 or DKNBGD_03010 or DKNBGD_03905 or DKNBGD_04215 or DKNBGD_12600 or DKNBGD_15960) | -
rxn02005_c0: trehalose transport via PEP:Pyr PTS | Phosphoenolpyruvate [cytosol] + TRHL [extracellular] <-> Pyruvate [cytosol] + Trehalose 6-phosphate [cytosol] | several | - | DKNBGD_11685 | -
rxn05518_c0: cellobiose transport via PEP:Pyr PTS | Phosphoenolpyruvate [cytosol] + CELB [extracellular] <-> Pyruvate [cytosol] + cellobiose 6-phoshate [cytosol] | several | - | (DKNBGD_01325 or DKNBGD_11740 or DKNBGD_13865 or DKNBGD_14970 or DKNBGD_16860) and (DKNBGD_01325 or DKNBGD_11740 or DKNBGD_13865 or DKNBGD_14970 or DKNBGD_16860 or DKNBGD_17070) and (DKNBGD_01130 or DKNBGD_01320 or DKNBGD_05080 or DKNBGD_11745 or DKNBGD_13870 or DKNBGD_14975 or DKNBGD_16870 or DKNBGD_17075) and (DKNBGD_01125 or DKNBGD_01315 or DKNBGD_11750 or DKNBGD_13875 or DKNBGD_14980 or DKNBGD_16865) and (DKNBGD_02385 or DKNBGD_09755 or DKNBGD_14980 or DKNBGD_16865 or DKNBGD_17080) | -
rxn05469_c0: pyruvate reversible transport via proton symport | Pyruvate [extracellular] + H+ [extracellular] <-> Pyruvate [cytosol] + H+ [cytosol] | several | - | - | -
rxn05516_c0: Cadmium-translocating P-type ATPase | H2O [cytosol] + ATP [cytosol] + Cd2+ [cytosol] -> ADP [cytosol] + Phosphate [cytosol] + H+ [cytosol] + Cd2+ [extracellular] | several | 3.6.3.3, 3.6.3.46, 3.A.3.-.- | DKNBGD_02200 or DKNBGD_09960 or DKNBGD_15425 | -
rxn05158_c0: ATP phosphohydrolase (glycerol-3-phosphate-importing) | H2O [cytosol] + ATP [cytosol] + Glycerol-3-phosphate [extracellular] -> ADP [cytosol] + Phosphate [cytosol] + H+ [cytosol] + Glycerol-3-phosphate [cytosol] | several | 3.6.3.20, 7.6.2.j | DKNBGD_03740 and DKNBGD_09035 and DKNBGD_15635 | -
rxn05161_c0: nonpolar-amino-acid-transporting ATPase | H2O [cytosol] + ATP [cytosol] + L-Leucine [extracellular] -> ADP [cytosol] + Phosphate [cytosol] + H+ [cytosol] + L-Leucine [cytosol] | several | 3.6.3.22 | DKNBGD_15775 and DKNBGD_15770 and DKNBGD_15760 and DKNBGD_15765 and DKNBGD_03430 and DKNBGD_15755 | -
rxn05243_c0: Branched chain amino acid:H+ symporter (Leucine) | H+ [extracellular] + L-Leucine [extracellular] <-> H+ [cytosol] + L-Leucine [cytosol] | several | - | DKNBGD_07505 | -
rxn05526_c0: chromate transport out via proton antiport | H+ [extracellular] + chromate [cytosol] <-> H+ [cytosol] + chromate [extracellular] | several | 2.A.51.-.- | DKNBGD_00610 or DKNBGD_00615 or DKNBGD_14370 | -
rxn05539_c0: oligopeptide-transporting ATPase | H2O [cytosol] + ATP [cytosol] + Cys-Gly [extracellular] -> ADP [cytosol] + Phosphate [cytosol] + H+ [cytosol] + Cys-Gly [cytosol] | several | 3.6.3.23, 3.A.1.5.- | DKNBGD_04900 | -
rxn05595_c0: potassium irreversible transport via proton symporter | H+ [extracellular] + K+ [extracellular] <-> H+ [cytosol] + K+ [cytosol] | several | 2.A.37.-.- | DKNBGD_01500 or DKNBGD_15440 or DKNBGD_15445 or DKNBGD_01505 or DKNBGD_01510 | -
rxn05145_c0: phosphate-transporting ATPase | H2O [cytosol] + ATP [cytosol] + Phosphate [extracellular] -> ADP [cytosol] + 2 Phosphate [cytosol] + H+ [cytosol] | several | 3.6.3.27, 3.A.1.7.-, 7.3.2.1 | (DKNBGD_06600 and DKNBGD_06610 and DKNBGD_06615 and DKNBGD_06605) or DKNBGD_00350 or DKNBGD_00355 or DKNBGD_00475 or DKNBGD_03155 or DKNBGD_03740 or DKNBGD_04565 or DKNBGD_04885 or DKNBGD_05900 or DKNBGD_06245 or DKNBGD_06805 or DKNBGD_07255 or DKNBGD_07840 or DKNBGD_07855 or DKNBGD_09040 or DKNBGD_09370 or DKNBGD_09385 or DKNBGD_09390 or DKNBGD_09455 or DKNBGD_10085 or DKNBGD_10185 or DKNBGD_10820 or DKNBGD_12395 or DKNBGD_12425 or DKNBGD_13025 or DKNBGD_13310 or DKNBGD_13440 or DKNBGD_14475 or DKNBGD_14490 or DKNBGD_15550 or DKNBGD_15605 or DKNBGD_15755 or DKNBGD_15760 or DKNBGD_16280 or DKNBGD_17025 or DKNBGD_17725 or DKNBGD_17915 or DKNBGD_17990 or DKNBGD_17995 | -
rxn05219_c0: nonpolar-amino-acid-transporting ATPase | H2O [cytosol] + ATP [cytosol] + L-Methionine [extracellular] -> ADP [cytosol] + Phosphate [cytosol] + L-Methionine [cytosol] + H+ [cytosol] | several | 3.6.3.22 | DKNBGD_10085 and DKNBGD_10080 and (DKNBGD_10070 or DKNBGD_10075) | -
rxn05150_c0: zinc transport via ABC system | H2O [cytosol] + ATP [cytosol] + Zn2+ [extracellular] -> ADP [cytosol] + Phosphate [cytosol] + Zn2+ [cytosol] + H+ [cytosol] | several | 3.A.1.15.-, 7.2.2.s | DKNBGD_09935 | -
rxn43657_c0: Zn2+:proton symport | Zn2+ [extracellular] + H+ [extracellular] <-> Zn2+ [cytosol] + H+ [cytosol] | several | - | DKNBGD_01760 and DKNBGD_05545 | -
rxn05244_c0: Branched chain amino acid:H+ symporter (Isoleucine) | H+ [extracellular] + L-Isoleucine [extracellular] <-> H+ [cytosol] + L-Isoleucine [cytosol] | several | - | DKNBGD_07505 | -
rxn05175_c0: spermidine transport via ABC system | H2O [cytosol] + ATP [cytosol] + Spermidine [extracellular] -> ADP [cytosol] + Phosphate [cytosol] + H+ [cytosol] + Spermidine [cytosol] | several | 3.6.3.31 | (DKNBGD_04445 or DKNBGD_12020) and (DKNBGD_04430 or DKNBGD_12030) and (DKNBGD_04435 or DKNBGD_12025) and (DKNBGD_04440 or DKNBGD_12035) and DKNBGD_04440 | -
rxn05188_c0: ferrichrome transport via ABC system | H2O [cytosol] + ATP [cytosol] + Ferrichrome [extracellular] -> ADP [cytosol] + Phosphate [cytosol] + H+ [cytosol] + Ferrichrome [cytosol] | several | - | DKNBGD_17225 and DKNBGD_17235 | -
rxn05183_c0: D-methionine transport via ABC system | H2O [cytosol] + ATP [cytosol] + D-Methionine [extracellular] -> ADP [cytosol] + Phosphate [cytosol] + H+ [cytosol] + D-Methionine [cytosol] | several | 7.4.2.j | DKNBGD_10080 and (DKNBGD_10070 or DKNBGD_10075) | -
rxn05496_c0: L-alanine transport in via proton symport | L-Alanine [extracellular] + H+ [extracellular] <-> L-Alanine [cytosol] + H+ [cytosol] | several | - | DKNBGD_04490 | -
rxn05215_c0: Alanine-Sodium symporter | L-Alanine [extracellular] + Na+ [extracellular] <-> L-Alanine [cytosol] + Na+ [cytosol] | several | - | DKNBGD_04490 | -
rxn12848_c0: Gly-Cys ABC transporters | H2O [cytosol] + ATP [cytosol] + Gly-Cys [extracellular] -> ADP [cytosol] + Phosphate [cytosol] + H+ [cytosol] + Gly-Cys [cytosol] | several | 3.A.1.5.- | (DKNBGD_04375 or DKNBGD_04885 or DKNBGD_04890) and DKNBGD_04370 | -
rxn05163_c0: putrescine transport via ABC system | H2O [cytosol] + ATP [cytosol] + Putrescine [extracellular] -> ADP [cytosol] + Phosphate [cytosol] + H+ [cytosol] + Putrescine [cytosol] | several | 3.6.3.31 | (DKNBGD_04445 or DKNBGD_12020) and (DKNBGD_04430 or DKNBGD_12030) and (DKNBGD_04435 or DKNBGD_12025) and (DKNBGD_04440 or DKNBGD_12035) and DKNBGD_04440 | -
rxn05645_c0: riboflavin transport in via proton symport | H+ [extracellular] + Riboflavin [extracellular] <-> H+ [cytosol] + Riboflavin [cytosol] | several | - | DKNBGD_07035 | -
rxn05608_c0: ATP phosphohydrolase (disaccharide-importing) | H2O [cytosol] + ATP [cytosol] + Amylotriose [extracellular] -> ADP [cytosol] + Phosphate [cytosol] + H+ [cytosol] + Amylotriose [cytosol] | several | 3.6.3.18 | DKNBGD_09040 | -
rxn05494_c0: D-alanine transport via proton symport | H+ [extracellular] + D-Alanine [extracellular] <-> H+ [cytosol] + D-Alanine [cytosol] | several | 2.A.3.1.- | DKNBGD_04490 | -
rxn05170_c0: Maltose-ABC transport | H2O [cytosol] + ATP [cytosol] + Maltose [extracellular] -> ADP [cytosol] + Phosphate [cytosol] + H+ [cytosol] + Maltose [cytosol] | several | 3.6.3.18, 3.6.3.19, 3.A.1.1.- | DKNBGD_09040 or ((DKNBGD_09030 or DKNBGD_13835) and DKNBGD_13840) | -
rxn05312_c0: Inorganic phosphate transporter | Phosphate [cytosol] + H+ [cytosol] -> Phosphate [extracellular] + H+ [extracellular] | several | 2.A.20.-.- | DKNBGD_10050 | -
rxn05209_c0: Proton sodium antiport | H+ [cytosol] + Na+ [extracellular] <-> H+ [extracellular] + Na+ [cytosol] | several | - | DKNBGD_06965 or DKNBGD_09545 or DKNBGD_15050 | -
rxn05579_c0: Glycine betaine transport via proton symport, reversible | H+ [extracellular] + BET [extracellular] <-> H+ [cytosol] + BET [cytosol] | several | 2.A.1.6.- | DKNBGD_10400 | -
rxn13892_c0: phosphonate-transporting ATPase | H2O [cytosol] + ATP [cytosol] + Phosphonate [extracellular] -> ADP [cytosol] + Phosphate [cytosol] + H+ [cytosol] + Phosphonate [cytosol] | several | 3.6.3.28, 7.3.2.2 | DKNBGD_01995 | -
rxn05613_c0: L-methionine S-oxide transport via ABC system | H2O [cytosol] + ATP [cytosol] + L-Methionine S-oxide [extracellular] -> ADP [cytosol] + Phosphate [cytosol] + H+ [cytosol] + L-Methionine S-oxide [cytosol] | several | - | DKNBGD_10080 and (DKNBGD_10070 or DKNBGD_10075) | -
rxn05226_c0: D-glucose transport via PEP:Pyr PTS | D-Glucose [extracellular] + Phosphoenolpyruvate [cytosol] -> Pyruvate [cytosol] + D-glucose-6-phosphate [cytosol] | several | - | (DKNBGD_00525 or DKNBGD_00910 or DKNBGD_00970 or DKNBGD_01020 or DKNBGD_02375 or DKNBGD_02590 or DKNBGD_03660 or DKNBGD_04415 or DKNBGD_11045 or DKNBGD_11370 or DKNBGD_14570 or DKNBGD_17070 or DKNBGD_17620) and DKNBGD_03990 and (DKNBGD_00170 or DKNBGD_01385 or DKNBGD_02155 or DKNBGD_02320 or DKNBGD_04975 or DKNBGD_06255 or DKNBGD_15530) and (DKNBGD_00170 or DKNBGD_01385 or DKNBGD_02155 or DKNBGD_02320 or DKNBGD_04975 or DKNBGD_06255 or DKNBGD_15530) and DKNBGD_11685 | -
rxn05313_c0: phosphate transport in/out via three Na+ symporter | Phosphate [extracellular] + 3 Na+ [extracellular] -> Phosphate [cytosol] + 3 Na+ [cytosol] | several | 2.A.58.-.- | DKNBGD_04190 or DKNBGD_06630 or DKNBGD_11050 | -
rxn05616_c0: magnesium transport in/out via permease (no H+) | Mg [cytosol] <-> Mg [extracellular] | several | 1.A.35.-.- | DKNBGD_14150 or DKNBGD_15655 | -
rxn05179_c0: nonpolar-amino-acid-transporting ATPase | H2O [cytosol] + ATP [cytosol] + L-Isoleucine [extracellular] -> ADP [cytosol] + Phosphate [cytosol] + H+ [cytosol] + L-Isoleucine [cytosol] | several | 3.6.3.22 | DKNBGD_15775 and DKNBGD_15770 and DKNBGD_15760 and DKNBGD_15765 and DKNBGD_03430 and DKNBGD_15755 | -
rxn05223_c0: Biotin ABC transporter | H2O [cytosol] + ATP [cytosol] + BIOT [extracellular] -> ADP [cytosol] + Phosphate [cytosol] + H+ [cytosol] + BIOT [cytosol] | several | - | DKNBGD_14530 | -
rxn05669_c0: L-valine transport in via proton symport | H+ [extracellular] + L-Valine [extracellular] <-> H+ [cytosol] + L-Valine [cytosol] | several | - | DKNBGD_07505 | -
rxn05197_c0: Uracil permease | H+ [extracellular] + Uracil [extracellular] <-> H+ [cytosol] + Uracil [cytosol] | several | 2.A.40.-.- | DKNBGD_06530 or DKNBGD_06530 | -
rxn05168_c0: nonpolar-amino-acid-transporting ATPase | H2O [cytosol] + ATP [cytosol] + L-Valine [extracellular] -> ADP [cytosol] + Phosphate [cytosol] + H+ [cytosol] + L-Valine [cytosol] | several | 3.6.3.22 | DKNBGD_15775 and DKNBGD_15770 and DKNBGD_15760 and DKNBGD_15765 and DKNBGD_03430 and DKNBGD_15755 | -
rxn05206_c0: Potassium uptake | K+ [cytosol] -> K+ [extracellular] | several | 1.A.1.-.- | DKNBGD_11290 | -
rxn08098_c0: D-alanyl-D-alanine (DalaDala) transport via ABC system (periplasm) | H2O [cytosol] + ATP [cytosol] + Ala-Ala [extracellular] -> ADP [cytosol] + Phosphate [cytosol] + H+ [cytosol] + Ala-Ala [cytosol] | several | 3.6.3.23 | DKNBGD_04900 | -
rxn08535_c0: Fructose transport via PEP:Pyr PTS (f6p generating) (periplasm) | Phosphoenolpyruvate [cytosol] + D-Fructose [extracellular] -> Pyruvate [cytosol] + D-fructose-6-phosphate [cytosol] | several | - | (DKNBGD_01230 or DKNBGD_03290) and (DKNBGD_01230 or DKNBGD_03290) and (DKNBGD_01235 or DKNBGD_03295) and (DKNBGD_01235 or DKNBGD_03295) | -
rxn08762_c0: K(+)-importing ATPase | H2O [cytosol] + ATP [cytosol] + K+ [extracellular] -> ADP [cytosol] + Phosphate [cytosol] + H+ [cytosol] + K+ [cytosol] | several | 3.6.3.10, 3.6.3.12, 7.2.2.d | DKNBGD_02110 and DKNBGD_02105 and DKNBGD_02100 | -
rxn08869_c0: maltohexaose transport via ABC system (periplasm) | H2O [cytosol] + ATP [cytosol] + Maltohexaose [extracellular] -> ADP [cytosol] + Phosphate [cytosol] + H+ [cytosol] + Maltohexaose [cytosol] | several | - | DKNBGD_09040 | -
rxn08153_c0: arginine/ornithine antiporter (periplasm) | L-Arginine [extracellular] + Ornithine [cytosol] <-> L-Arginine [cytosol] + Ornithine [extracellular] | several | - | DKNBGD_00640 or DKNBGD_07935 | -
rxn08715_c0: Mercury (Hg+2) ABC transporter (periplasm) | H2O [cytosol] + ATP [cytosol] + Hg2+ [cytosol] -> ADP [cytosol] + Phosphate [cytosol] + H+ [cytosol] + Hg2+ [extracellular] | several | - | DKNBGD_02200 or DKNBGD_09960 or DKNBGD_15425 | -
rxa45615_c0: rxa45615_c | 2 H+ [cytosol] + 3 Na+ [cytosol] + 2 Reducedferredoxin [cytosol] + Methanophenazine [cytosol] <-> 2 H+ [extracellular] + 3 Na+ [extracellular] + 2 Oxidizedferredoxin [cytosol] + Dihydromethanophenazine [cytosol] | several | - | DKNBGD_10960 or DKNBGD_10965 or DKNBGD_10975 or DKNBGD_10955 or DKNBGD_10945 or DKNBGD_10970 | -
rxn05319_c0: H2Ot5 | H2O [extracellular] <-> H2O [cytosol] | several | - | - | -
rxn05466_c0: Ammonia transport via diffusion | NH3 [extracellular] <-> NH3 [cytosol] | several | - | - | -
rxn05730_c0: Tetrathionate transport in via proton symport | H+ [extracellular] + Tetrathionate [extracellular] <-> H+ [cytosol] + Tetrathionate [cytosol] | several | - | - | -
rxn05488_c0: acetate reversible transport via proton symport | Acetate [extracellular] + H+ [extracellular] <-> Acetate [cytosol] + H+ [cytosol] | several | 2.A.1.13.- | - | -
rxn05195_c0: ATP phosphohydrolase (ferric-ion-transporting) | H2O [cytosol] + ATP [cytosol] + fe3 [extracellular] -> ADP [cytosol] + Phosphate [cytosol] + H+ [cytosol] + fe3 [cytosol] | several | 3.6.3.30, 7.2.2.e | - | -
rxn05468_c0: O2 transport via diffusion | O2 [extracellular] -> O2 [cytosol] | several | - | - | -
rxn10570_c0: Methanol diffusion | Methanol [extracellular] <-> Methanol [cytosol] | several | - | - | -
rxn05467_c0: CO2 transporter via diffusion | CO2 [extracellular] <-> CO2 [cytosol] | several | - | - | -
rxn08428_c0: ethanol transport via diffusion (extracellular to periplasm) | Ethanol [cytosol] <-> Ethanol [extracellular] | several | - | - | -
rxn39175_c0: TrnRxn_cpd03662 | n-Butanol [cytosol] <-> n-Butanol [extracellular] | several | - | - | -
rxn08032_c0: acetaldehyde transport via diffusion (extracellular to periplasm) | Acetaldehyde [cytosol] <-> Acetaldehyde [extracellular] | several | - | - | -
rxn08691_c0: hydrogen transport via diffusion (extracellular to periplasm) | H2 [cytosol] <-> H2 [extracellular] | several | - | - | -
rxn08350_c0: D-lactate transport via proton symport (periplasm) | H+ [extracellular] + D-Lactate [extracellular] <-> H+ [cytosol] + D-Lactate [cytosol] | several | - | - | -
rxn07919_c0: (R)-Propane-1,2-diol transport via diffusion (extracellular to periplasm) | (R)-1,2-Propanediol [cytosol] <-> (R)-1,2-Propanediol [extracellular] | several | - | - | -
rxn09260_c0: sulfite transport via diffusion (extracellular to periplasm) | Sulfite [cytosol] <-> Sulfite [extracellular] | several | - | - | -
rxn05612_c0: melibiose transport in via symport | H+ [extracellular] + Melibiose [extracellular] -> H+ [cytosol] + Melibiose [cytosol] | several | - | - | -
rxn05153_c0: sulfate-transporting ATPase | H2O [cytosol] + ATP [cytosol] + Sulfate [extracellular] -> ADP [cytosol] + Phosphate [cytosol] + Sulfate [cytosol] + H+ [cytosol] | several | 3.6.3.25 | - | -
rxn48586_c0: Tetrathionate oxidase, cytochrome-c reducing | 4 Sulfate [cytosol] + 20 H+ [extracellular] + 7 Cytochrome c2+ [cytosol] -> 10 H2O [cytosol] + Tetrathionate [cytosol] + 7 Cytochrome c3+ [cytosol] | several | - | - | -
rxn10481_c0: Copper transport via ABC system | H2O [cytosol] + ATP [cytosol] + Cu2+ [extracellular] -> ADP [cytosol] + Phosphate [cytosol] + Cu2+ [cytosol] + H+ [cytosol] | several | - | DKNBGD_02200 or DKNBGD_09960 or DKNBGD_15425 | -
rxn05528_c0: Copper-transporting ATPase | H2O [cytosol] + ATP [cytosol] + Cu2+ [cytosol] -> ADP [cytosol] + Phosphate [cytosol] + Cu2+ [extracellular] + H+ [cytosol] | several | 3.6.3.-, 3.6.3.4, 3.A.3.-.- | DKNBGD_02200 or DKNBGD_09960 or DKNBGD_15425 | -
rxn05555_c0: iron (II) transport via ABC system | H2O [cytosol] + ATP [cytosol] + Fe2+ [extracellular] -> ADP [cytosol] + Phosphate [cytosol] + H+ [cytosol] + Fe2+ [cytosol] | several | - | DKNBGD_01820 or DKNBGD_08965 or DKNBGD_16465 or DKNBGD_16545 | -
rxn08475_c0: iron (II) transport via diffusion (extracellular to periplasm) | Fe2+ [cytosol] <-> Fe2+ [extracellular] | several | - | DKNBGD_01820 or DKNBGD_08965 or DKNBGD_16465 or DKNBGD_16545 or DKNBGD_01820 or DKNBGD_08965 or DKNBGD_16465 or DKNBGD_16545 | -
rxn14419_c0: cytochrome-bd oxidase (2 protons translocated) | 0.5 O2 [cytosol] + 4 H+ [cytosol] + cytochrome-bd-red [cytosol] -> H2O [cytosol] + 2 H+ [extracellular] + cytochrome-bd-ox [cytosol] | several | - | DKNBGD_14795 | -
rxn14418_c0: cytochrome-bd reductase (ubiquinol: 2 protons) | Ubiquinol-8 [cytosol] + cytochrome-bd-ox [cytosol] -> 2 H+ [extracellular] + Ubiquinone-8 [cytosol] + cytochrome-bd-red [cytosol] | several | - | DKNBGD_14795 | -
rxn14420_c0: cytochrome-bd reductase (menaquinol: 2 protons) | Menaquinol 8 [cytosol] + cytochrome-bd-ox [cytosol] -> 2 H+ [extracellular] + Menaquinone 8 [cytosol] + cytochrome-bd-red [cytosol] | several | - | DKNBGD_14795 | -
rxn27362_c0: TRANS-RXN-213.ce | Formate [cytosol] + Oxalate [extracellular] <-> Formate [extracellular] + Oxalate [cytosol] | several | - | DKNBGD_02640 | -
rxn05559_c0: formate transport in via proton symport | Formate [extracellular] + H+ [extracellular] <-> Formate [cytosol] + H+ [cytosol] | several | - | - | -